bin39.fa_assembly.RAST.mdl (vicru93/Community-scale-metabolic-modelling-in-AD): Transport
Organism: an organism or community that the file does not name
60 reactions and 170 genes.
The model file names no subsystems; reactions are grouped by the subsystem or pathway that their identifiers have in BiGG, VMH, KEGG or MetaCyc, so a group may be only a fragment of its pathway.

reaction | equation | compartment | EC | gene rule | PMID
rxn05614_c0: L-methionine R-oxide transport via ABC system | H2O [cytosol] + ATP [cytosol] + L-methionine R-oxide [extracellular space] => ADP [cytosol] + Phosphate [cytosol] + H+ [cytosol] + L-methionine R-oxide [cytosol] | several | - | bin39.fa_assembly.RAST.CDS.262 and bin39.fa_assembly.RAST.CDS.261_mRNA and bin39.fa_assembly.RAST.CDS.262_mRNA and bin39.fa_assembly.RAST.CDS.261 | -
rxn10344_c0: Lead (Pb+2) ABC transporter | H2O [cytosol] + ATP [cytosol] + Pb [cytosol] => ADP [cytosol] + Phosphate [cytosol] + H+ [cytosol] + Pb [extracellular space] | several | - | bin39.fa_assembly.RAST.CDS.301 and bin39.fa_assembly.RAST.CDS.2731 | -
rxn05167_c0: D-xylose transport via ABC system | H2O [cytosol] + ATP [cytosol] + Xylose [extracellular space] => ADP [cytosol] + Phosphate [cytosol] + H+ [cytosol] + Xylose [cytosol] | several | - | bin39.fa_assembly.RAST.CDS.2707_mRNA and bin39.fa_assembly.RAST.CDS.2707 | -
rxn05542_c0: oligopeptide-transporting ATPase | H2O [cytosol] + ATP [cytosol] + L-alanylglycine [extracellular space] => ADP [cytosol] + Phosphate [cytosol] + H+ [cytosol] + L-alanylglycine [cytosol] | several | 3.6.3.23 | bin39.fa_assembly.RAST.CDS.911_mRNA and bin39.fa_assembly.RAST.CDS.909 and bin39.fa_assembly.RAST.CDS.1618_mRNA and bin39.fa_assembly.RAST.CDS.2509 and bin39.fa_assembly.RAST.CDS.2509_mRNA and bin39.fa_assembly.RAST.CDS.1618 and bin39.fa_assembly.RAST.CDS.909_mRNA and bin39.fa_assembly.RAST.CDS.911 | -
rxn05545_c0: Dipeptide transport via ABC system (ala-thr) | H2O [cytosol] + ATP [cytosol] + ala-L-Thr-L [extracellular space] => ADP [cytosol] + Phosphate [cytosol] + H+ [cytosol] + ala-L-Thr-L [cytosol] | several | 3.A.1.5.- | bin39.fa_assembly.RAST.CDS.911_mRNA and bin39.fa_assembly.RAST.CDS.909 and bin39.fa_assembly.RAST.CDS.1618_mRNA and bin39.fa_assembly.RAST.CDS.2509 and bin39.fa_assembly.RAST.CDS.2509_mRNA and bin39.fa_assembly.RAST.CDS.1618 and bin39.fa_assembly.RAST.CDS.909_mRNA and bin39.fa_assembly.RAST.CDS.911 | -
rxn11268_c0: phosphate ABC transporter permease protein | PPi [cytosol] + H+ [cytosol] => PPi [extracellular space] + H+ [extracellular space] | several | - | bin39.fa_assembly.RAST.CDS.727 and bin39.fa_assembly.RAST.CDS.727_mRNA and bin39.fa_assembly.RAST.CDS.2405_mRNA and bin39.fa_assembly.RAST.CDS.2405 | -
rxn05541_c0: Dipeptide transport via ABC system (ala-glu) | H2O [cytosol] + ATP [cytosol] + ala-L-glu-L [extracellular space] => ADP [cytosol] + Phosphate [cytosol] + H+ [cytosol] + ala-L-glu-L [cytosol] | several | 3.A.1.5.- | bin39.fa_assembly.RAST.CDS.911_mRNA and bin39.fa_assembly.RAST.CDS.909 and bin39.fa_assembly.RAST.CDS.1618_mRNA and bin39.fa_assembly.RAST.CDS.2509 and bin39.fa_assembly.RAST.CDS.2509_mRNA and bin39.fa_assembly.RAST.CDS.1618 and bin39.fa_assembly.RAST.CDS.909_mRNA and bin39.fa_assembly.RAST.CDS.911 | -
rxn05539_c0: oligopeptide-transporting ATPase | H2O [cytosol] + ATP [cytosol] + Cys-Gly [extracellular space] => ADP [cytosol] + Phosphate [cytosol] + H+ [cytosol] + Cys-Gly [cytosol] | several | 3.6.3.23 | bin39.fa_assembly.RAST.CDS.205 and bin39.fa_assembly.RAST.CDS.1294_mRNA and bin39.fa_assembly.RAST.CDS.911_mRNA and bin39.fa_assembly.RAST.CDS.909 and bin39.fa_assembly.RAST.CDS.1618_mRNA and bin39.fa_assembly.RAST.CDS.203 and bin39.fa_assembly.RAST.CDS.2509 and bin39.fa_assembly.RAST.CDS.2509_mRNA and bin39.fa_assembly.RAST.CDS.1618 and bin39.fa_assembly.RAST.CDS.1295 and bin39.fa_assembly.RAST.CDS.2245 and bin39.fa_assembly.RAST.CDS.909_mRNA and bin39.fa_assembly.RAST.CDS.2246 and bin39.fa_assembly.RAST.CDS.2507 and bin39.fa_assembly.RAST.CDS.911 and bin39.fa_assembly.RAST.CDS.1294 | -
rxn05585_c0: hexanesulfonate transport via ABC system | H2O [cytosol] + ATP [cytosol] + hexanesulfonate [extracellular space] => ADP [cytosol] + Phosphate [cytosol] + H+ [cytosol] + hexanesulfonate [cytosol] | several | - | bin39.fa_assembly.RAST.CDS.575 | -
rxn05535_c0: oligopeptide-transporting ATPase | H2O [cytosol] + ATP [cytosol] + Gly-Met [extracellular space] => ADP [cytosol] + Phosphate [cytosol] + H+ [cytosol] + Gly-Met [cytosol] | several | 3.6.3.23 | bin39.fa_assembly.RAST.CDS.911_mRNA and bin39.fa_assembly.RAST.CDS.909 and bin39.fa_assembly.RAST.CDS.1618_mRNA and bin39.fa_assembly.RAST.CDS.2509 and bin39.fa_assembly.RAST.CDS.2509_mRNA and bin39.fa_assembly.RAST.CDS.1618 and bin39.fa_assembly.RAST.CDS.909_mRNA and bin39.fa_assembly.RAST.CDS.911 | -
rxn05145_c0: phosphate-transporting ATPase | H2O [cytosol] + ATP [cytosol] + Phosphate [extracellular space] => ADP [cytosol] + 2 Phosphate [cytosol] + H+ [cytosol] | several | 7.3.2.1, 3.6.3.27 | bin39.fa_assembly.RAST.CDS.1177_mRNA and bin39.fa_assembly.RAST.CDS.1175 and bin39.fa_assembly.RAST.CDS.1175_mRNA and bin39.fa_assembly.RAST.CDS.967_mRNA and bin39.fa_assembly.RAST.CDS.1176_mRNA and bin39.fa_assembly.RAST.CDS.967 and bin39.fa_assembly.RAST.CDS.1176 and bin39.fa_assembly.RAST.CDS.1179 and bin39.fa_assembly.RAST.CDS.1179_mRNA and bin39.fa_assembly.RAST.CDS.1177 | -
rxn05533_c0: oligopeptide-transporting ATPase | H2O [cytosol] + ATP [cytosol] + ala-L-asp-L [extracellular space] => ADP [cytosol] + Phosphate [cytosol] + H+ [cytosol] + ala-L-asp-L [cytosol] | several | 3.6.3.23 | bin39.fa_assembly.RAST.CDS.911_mRNA and bin39.fa_assembly.RAST.CDS.909 and bin39.fa_assembly.RAST.CDS.1618_mRNA and bin39.fa_assembly.RAST.CDS.2509 and bin39.fa_assembly.RAST.CDS.2509_mRNA and bin39.fa_assembly.RAST.CDS.1618 and bin39.fa_assembly.RAST.CDS.909_mRNA and bin39.fa_assembly.RAST.CDS.911 | -
rxn12850_c0: Gly-Phe ABC transporters | H2O [cytosol] + ATP [cytosol] + Gly-Phe [extracellular space] => ADP [cytosol] + Phosphate [cytosol] + H+ [cytosol] + Gly-Phe [cytosol] | several | 3.A.1.5.- | bin39.fa_assembly.RAST.CDS.911_mRNA and bin39.fa_assembly.RAST.CDS.909 and bin39.fa_assembly.RAST.CDS.1618_mRNA and bin39.fa_assembly.RAST.CDS.2509 and bin39.fa_assembly.RAST.CDS.2509_mRNA and bin39.fa_assembly.RAST.CDS.1618 and bin39.fa_assembly.RAST.CDS.909_mRNA and bin39.fa_assembly.RAST.CDS.911 | -
rxn05175_c0: spermidine transport via ABC system | H2O [cytosol] + ATP [cytosol] + Spermidine [extracellular space] => ADP [cytosol] + Phosphate [cytosol] + H+ [cytosol] + Spermidine [cytosol] | several | 3.6.3.31 | bin39.fa_assembly.RAST.CDS.889 and bin39.fa_assembly.RAST.CDS.889_mRNA | -
rxn05183_c0: D-methionine transport via ABC system | H2O [cytosol] + ATP [cytosol] + D-Methionine [extracellular space] => ADP [cytosol] + Phosphate [cytosol] + H+ [cytosol] + D-Methionine [cytosol] | several | 7.4.2.j | bin39.fa_assembly.RAST.CDS.262 and bin39.fa_assembly.RAST.CDS.261_mRNA and bin39.fa_assembly.RAST.CDS.262_mRNA and bin39.fa_assembly.RAST.CDS.261 | -
rxn12848_c0: Gly-Cys ABC transporters | H2O [cytosol] + ATP [cytosol] + Gly-Cys [extracellular space] => ADP [cytosol] + Phosphate [cytosol] + H+ [cytosol] + Gly-Cys [cytosol] | several | 3.A.1.5.- | bin39.fa_assembly.RAST.CDS.911_mRNA and bin39.fa_assembly.RAST.CDS.909 and bin39.fa_assembly.RAST.CDS.1618_mRNA and bin39.fa_assembly.RAST.CDS.2509 and bin39.fa_assembly.RAST.CDS.2509_mRNA and bin39.fa_assembly.RAST.CDS.1618 and bin39.fa_assembly.RAST.CDS.1297 and bin39.fa_assembly.RAST.CDS.2248 and bin39.fa_assembly.RAST.CDS.1296 and bin39.fa_assembly.RAST.CDS.909_mRNA and bin39.fa_assembly.RAST.CDS.2697 and bin39.fa_assembly.RAST.CDS.726 and bin39.fa_assembly.RAST.CDS.2500 and bin39.fa_assembly.RAST.CDS.2501 and bin39.fa_assembly.RAST.CDS.2696 and bin39.fa_assembly.RAST.CDS.2247 and bin39.fa_assembly.RAST.CDS.910 and bin39.fa_assembly.RAST.CDS.911 | -
rxn05547_c0: oligopeptide-transporting ATPase | H2O [cytosol] + ATP [cytosol] + Gly-Gln [extracellular space] => ADP [cytosol] + Phosphate [cytosol] + H+ [cytosol] + Gly-Gln [cytosol] | several | 3.6.3.23 | bin39.fa_assembly.RAST.CDS.911_mRNA and bin39.fa_assembly.RAST.CDS.909 and bin39.fa_assembly.RAST.CDS.1618_mRNA and bin39.fa_assembly.RAST.CDS.2509 and bin39.fa_assembly.RAST.CDS.2509_mRNA and bin39.fa_assembly.RAST.CDS.1618 and bin39.fa_assembly.RAST.CDS.909_mRNA and bin39.fa_assembly.RAST.CDS.911 | -
rxn05608_c0: ATP phosphohydrolase (disaccharide-importing) | H2O [cytosol] + ATP [cytosol] + Amylotriose [extracellular space] => ADP [cytosol] + Phosphate [cytosol] + H+ [cytosol] + Amylotriose [cytosol] | several | 3.6.3.18 | bin39.fa_assembly.RAST.CDS.1842 and bin39.fa_assembly.RAST.CDS.1383_mRNA and bin39.fa_assembly.RAST.CDS.1383 and bin39.fa_assembly.RAST.CDS.1842_mRNA | -
rxn05515_c0: ATP phosphohydrolase (vitamin B12-importing) | H2O [cytosol] + ATP [cytosol] + Vitamin B12r [extracellular space] => ADP [cytosol] + Phosphate [cytosol] + H+ [cytosol] + Vitamin B12r [cytosol] | several | 3.6.3.33 | bin39.fa_assembly.RAST.CDS.90 and bin39.fa_assembly.RAST.CDS.90_mRNA | -
rxn05148_c0: Heme transport via ABC system | H2O [cytosol] + ATP [cytosol] + Heme [extracellular space] => ADP [cytosol] + Phosphate [cytosol] + Heme [cytosol] + H+ [cytosol] | several | - | bin39.fa_assembly.RAST.CDS.2462_mRNA and bin39.fa_assembly.RAST.CDS.2462 | -
rxn05549_c0: monosaccharide-transporting ATPase | H2O [cytosol] + ATP [cytosol] + Thyminose [extracellular space] => ADP [cytosol] + Phosphate [cytosol] + H+ [cytosol] + Thyminose [cytosol] | several | 3.6.3.17 | bin39.fa_assembly.RAST.CDS.2127 and bin39.fa_assembly.RAST.CDS.2127_mRNA and bin39.fa_assembly.RAST.CDS.406_mRNA and bin39.fa_assembly.RAST.CDS.1573_mRNA and bin39.fa_assembly.RAST.CDS.1573 and bin39.fa_assembly.RAST.CDS.406 | -
rxn05170_c0: Maltose-ABC transport | H2O [cytosol] + ATP [cytosol] + Maltose [extracellular space] => ADP [cytosol] + Phosphate [cytosol] + H+ [cytosol] + Maltose [cytosol] | several | 3.6.3.18, 3.6.3.19 | (bin39.fa_assembly.RAST.CDS.1842 and bin39.fa_assembly.RAST.CDS.1383_mRNA and bin39.fa_assembly.RAST.CDS.1383 and bin39.fa_assembly.RAST.CDS.1842_mRNA) or (bin39.fa_assembly.RAST.CDS.467_mRNA and bin39.fa_assembly.RAST.CDS.467 and bin39.fa_assembly.RAST.CDS.468 and bin39.fa_assembly.RAST.CDS.468_mRNA) or (bin39.fa_assembly.RAST.CDS.2050_mRNA and bin39.fa_assembly.RAST.CDS.1183_mRNA and bin39.fa_assembly.RAST.CDS.1182_mRNA and bin39.fa_assembly.RAST.CDS.2888_mRNA and bin39.fa_assembly.RAST.CDS.3005_mRNA and bin39.fa_assembly.RAST.CDS.2050 and bin39.fa_assembly.RAST.CDS.466 and bin39.fa_assembly.RAST.CDS.1183 and bin39.fa_assembly.RAST.CDS.2888 and bin39.fa_assembly.RAST.CDS.2049 and bin39.fa_assembly.RAST.CDS.1182 and bin39.fa_assembly.RAST.CDS.2049_mRNA and bin39.fa_assembly.RAST.CDS.3005 and bin39.fa_assembly.RAST.CDS.466_mRNA) | -
rxn12851_c0: Gly-Try ABC transporters | H2O [cytosol] + ATP [cytosol] + Gly-Tyr [extracellular space] => ADP [cytosol] + Phosphate [cytosol] + H+ [cytosol] + Gly-Tyr [cytosol] | several | 3.A.1.5.- | bin39.fa_assembly.RAST.CDS.911_mRNA and bin39.fa_assembly.RAST.CDS.909 and bin39.fa_assembly.RAST.CDS.1618_mRNA and bin39.fa_assembly.RAST.CDS.2509 and bin39.fa_assembly.RAST.CDS.2509_mRNA and bin39.fa_assembly.RAST.CDS.1618 and bin39.fa_assembly.RAST.CDS.909_mRNA and bin39.fa_assembly.RAST.CDS.911 | -
rxn13892_c0: phosphonate-transporting ATPase | H2O [cytosol] + ATP [cytosol] + Phosphonate [extracellular space] => ADP [cytosol] + Phosphate [cytosol] + H+ [cytosol] + Phosphonate [cytosol] | several | 3.6.3.28, 7.3.2.2 | bin39.fa_assembly.RAST.CDS.2844_mRNA and bin39.fa_assembly.RAST.CDS.2845 and bin39.fa_assembly.RAST.CDS.2844 and bin39.fa_assembly.RAST.CDS.2845_mRNA | -
rxn05613_c0: L-methionine S-oxide transport via ABC system | H2O [cytosol] + ATP [cytosol] + L-Methionine S-oxide [extracellular space] => ADP [cytosol] + Phosphate [cytosol] + H+ [cytosol] + L-Methionine S-oxide [cytosol] | several | - | bin39.fa_assembly.RAST.CDS.262 and bin39.fa_assembly.RAST.CDS.261_mRNA and bin39.fa_assembly.RAST.CDS.262_mRNA and bin39.fa_assembly.RAST.CDS.261 | -
rxn05544_c0: oligopeptide-transporting ATPase | H2O [cytosol] + ATP [cytosol] + Ala-Leu [extracellular space] => ADP [cytosol] + Phosphate [cytosol] + H+ [cytosol] + Ala-Leu [cytosol] | several | 3.6.3.23 | bin39.fa_assembly.RAST.CDS.911_mRNA and bin39.fa_assembly.RAST.CDS.909 and bin39.fa_assembly.RAST.CDS.1618_mRNA and bin39.fa_assembly.RAST.CDS.2509 and bin39.fa_assembly.RAST.CDS.2509_mRNA and bin39.fa_assembly.RAST.CDS.1618 and bin39.fa_assembly.RAST.CDS.909_mRNA and bin39.fa_assembly.RAST.CDS.911 | -
rxn05599_c0: cysteate transport via ABC system | H2O [cytosol] + ATP [cytosol] + L-Cysteate [extracellular space] => ADP [cytosol] + Phosphate [cytosol] + H+ [cytosol] + L-Cysteate [cytosol] | several | - | bin39.fa_assembly.RAST.CDS.575 | -
rxn05537_c0: oligopeptide-transporting ATPase | H2O [cytosol] + ATP [cytosol] + gly-asp-L [extracellular space] => ADP [cytosol] + Phosphate [cytosol] + H+ [cytosol] + gly-asp-L [cytosol] | several | 3.6.3.23 | bin39.fa_assembly.RAST.CDS.911_mRNA and bin39.fa_assembly.RAST.CDS.909 and bin39.fa_assembly.RAST.CDS.1618_mRNA and bin39.fa_assembly.RAST.CDS.2509 and bin39.fa_assembly.RAST.CDS.2509_mRNA and bin39.fa_assembly.RAST.CDS.1618 and bin39.fa_assembly.RAST.CDS.909_mRNA and bin39.fa_assembly.RAST.CDS.911 | -
rxn05620_c0: MOPS transport via ABC system | H2O [cytosol] + ATP [cytosol] + MOPS [extracellular space] => ADP [cytosol] + Phosphate [cytosol] + H+ [cytosol] + MOPS [cytosol] | several | - | bin39.fa_assembly.RAST.CDS.575 | -
rxn05538_c0: Dipeptide transport via ABC system (gly-pro-L) | H2O [cytosol] + ATP [cytosol] + gly-pro-L [extracellular space] => ADP [cytosol] + Phosphate [cytosol] + H+ [cytosol] + gly-pro-L [cytosol] | several | 3.A.1.5.- | bin39.fa_assembly.RAST.CDS.911_mRNA and bin39.fa_assembly.RAST.CDS.909 and bin39.fa_assembly.RAST.CDS.1618_mRNA and bin39.fa_assembly.RAST.CDS.2509 and bin39.fa_assembly.RAST.CDS.2509_mRNA and bin39.fa_assembly.RAST.CDS.1618 and bin39.fa_assembly.RAST.CDS.909_mRNA and bin39.fa_assembly.RAST.CDS.911 | -
rxn05616_c0: magnesium transport in/out via permease (no H+) | Mg [cytosol] <=> Mg [extracellular space] | several | 1.A.35.-.- | bin39.fa_assembly.RAST.CDS.1807_mRNA and bin39.fa_assembly.RAST.CDS.1807 | -
rxn05644_c0: D-ribose transport out via ABC system | H2O [cytosol] + ATP [cytosol] + D-Ribose [cytosol] => ADP [cytosol] + Phosphate [cytosol] + H+ [cytosol] + D-Ribose [extracellular space] | several | 3.A.1.2.- | bin39.fa_assembly.RAST.CDS.2127 and bin39.fa_assembly.RAST.CDS.2127_mRNA and bin39.fa_assembly.RAST.CDS.406_mRNA and bin39.fa_assembly.RAST.CDS.1573_mRNA and bin39.fa_assembly.RAST.CDS.1573 and bin39.fa_assembly.RAST.CDS.406 | -
rxn12849_c0: Gly-Leu ABC transporters | H2O [cytosol] + ATP [cytosol] + Gly-Leu [extracellular space] => ADP [cytosol] + Phosphate [cytosol] + H+ [cytosol] + Gly-Leu [cytosol] | several | 3.A.1.5.- | bin39.fa_assembly.RAST.CDS.911_mRNA and bin39.fa_assembly.RAST.CDS.909 and bin39.fa_assembly.RAST.CDS.1618_mRNA and bin39.fa_assembly.RAST.CDS.2509 and bin39.fa_assembly.RAST.CDS.2509_mRNA and bin39.fa_assembly.RAST.CDS.1618 and bin39.fa_assembly.RAST.CDS.909_mRNA and bin39.fa_assembly.RAST.CDS.911 | -
rxn05179_c0: nonpolar-amino-acid-transporting ATPase | H2O [cytosol] + ATP [cytosol] + L-Isoleucine [extracellular space] => ADP [cytosol] + Phosphate [cytosol] + H+ [cytosol] + L-Isoleucine [cytosol] | several | 3.6.3.22 | bin39.fa_assembly.RAST.CDS.2602 and bin39.fa_assembly.RAST.CDS.2488 and bin39.fa_assembly.RAST.CDS.292 and bin39.fa_assembly.RAST.CDS.486_mRNA and bin39.fa_assembly.RAST.CDS.2602_mRNA and bin39.fa_assembly.RAST.CDS.483_mRNA and bin39.fa_assembly.RAST.CDS.2310 and bin39.fa_assembly.RAST.CDS.2604 and bin39.fa_assembly.RAST.CDS.2603_mRNA and bin39.fa_assembly.RAST.CDS.2490_mRNA and bin39.fa_assembly.RAST.CDS.2601 and bin39.fa_assembly.RAST.CDS.2309_mRNA and bin39.fa_assembly.RAST.CDS.718_mRNA and bin39.fa_assembly.RAST.CDS.715 and bin39.fa_assembly.RAST.CDS.2029_mRNA and bin39.fa_assembly.RAST.CDS.2308 and bin39.fa_assembly.RAST.CDS.716 and bin39.fa_assembly.RAST.CDS.715_mRNA and bin39.fa_assembly.RAST.CDS.2306_mRNA and bin39.fa_assembly.RAST.CDS.294_mRNA and bin39.fa_assembly.RAST.CDS.2601_mRNA and bin39.fa_assembly.RAST.CDS.2308_mRNA and bin39.fa_assembly.RAST.CDS.485_mRNA and bin39.fa_assembly.RAST.CDS.716_mRNA and bin39.fa_assembly.RAST.CDS.2605_mRNA and bin39.fa_assembly.RAST.CDS.2029 and bin39.fa_assembly.RAST.CDS.2311 and bin39.fa_assembly.RAST.CDS.2603 and bin39.fa_assembly.RAST.CDS.2309 and bin39.fa_assembly.RAST.CDS.2028 and bin39.fa_assembly.RAST.CDS.2486 and bin39.fa_assembly.RAST.CDS.2604_mRNA and bin39.fa_assembly.RAST.CDS.719_mRNA and bin39.fa_assembly.RAST.CDS.294 and bin39.fa_assembly.RAST.CDS.2307_mRNA and bin39.fa_assembly.RAST.CDS.2030 and bin39.fa_assembly.RAST.CDS.717 and bin39.fa_assembly.RAST.CDS.2487_mRNA and bin39.fa_assembly.RAST.CDS.291 and bin39.fa_assembly.RAST.CDS.481_mRNA and bin39.fa_assembly.RAST.CDS.483 and bin39.fa_assembly.RAST.CDS.484_mRNA and bin39.fa_assembly.RAST.CDS.293_mRNA and bin39.fa_assembly.RAST.CDS.2031 and bin39.fa_assembly.RAST.CDS.2028_mRNA and bin39.fa_assembly.RAST.CDS.2486_mRNA and bin39.fa_assembly.RAST.CDS.2031_mRNA and bin39.fa_assembly.RAST.CDS.2306 and bin39.fa_assembly.RAST.CDS.2311_mRNA and bin39.fa_assembly.RAST.CDS.293 and bin39.fa_assembly.RAST.CDS.2488_mRNA and bin39.fa_assembly.RAST.CDS.486 and bin39.fa_assembly.RAST.CDS.717_mRNA and bin39.fa_assembly.RAST.CDS.485 and bin39.fa_assembly.RAST.CDS.2605 and bin39.fa_assembly.RAST.CDS.719 and bin39.fa_assembly.RAST.CDS.2489 and bin39.fa_assembly.RAST.CDS.290_mRNA and bin39.fa_assembly.RAST.CDS.2490 and bin39.fa_assembly.RAST.CDS.2030_mRNA and bin39.fa_assembly.RAST.CDS.2032 and bin39.fa_assembly.RAST.CDS.718 and bin39.fa_assembly.RAST.CDS.292_mRNA and bin39.fa_assembly.RAST.CDS.481 and bin39.fa_assembly.RAST.CDS.290 and bin39.fa_assembly.RAST.CDS.2487 and bin39.fa_assembly.RAST.CDS.2310_mRNA and bin39.fa_assembly.RAST.CDS.291_mRNA and bin39.fa_assembly.RAST.CDS.2489_mRNA and bin39.fa_assembly.RAST.CDS.484 and bin39.fa_assembly.RAST.CDS.2032_mRNA and bin39.fa_assembly.RAST.CDS.2307 | -
rxn05149_c0: ABC-type manganese permease complex | H2O [cytosol] + ATP [cytosol] + Mn2+ [extracellular space] => ADP [cytosol] + Phosphate [cytosol] + Mn2+ [cytosol] + H+ [cytosol] | several | 3.6.3.35 | bin39.fa_assembly.RAST.CDS.1612_mRNA and bin39.fa_assembly.RAST.CDS.1612 and bin39.fa_assembly.RAST.CDS.1613_mRNA and bin39.fa_assembly.RAST.CDS.1613 | -
rxn05187_c0: Vitamin ABC transport | H2O [cytosol] + ATP [cytosol] + Vitamin B12 [extracellular space] => ADP [cytosol] + Phosphate [cytosol] + H+ [cytosol] + Vitamin B12 [cytosol] | several | - | bin39.fa_assembly.RAST.CDS.90 and bin39.fa_assembly.RAST.CDS.89 and bin39.fa_assembly.RAST.CDS.90_mRNA | -
rxn05534_c0: Dipeptide transport via ABC system (gly-glu) | H2O [cytosol] + ATP [cytosol] + gly-glu-L [extracellular space] => ADP [cytosol] + Phosphate [cytosol] + H+ [cytosol] + gly-glu-L [cytosol] | several | - | bin39.fa_assembly.RAST.CDS.911_mRNA and bin39.fa_assembly.RAST.CDS.909 and bin39.fa_assembly.RAST.CDS.1618_mRNA and bin39.fa_assembly.RAST.CDS.2509 and bin39.fa_assembly.RAST.CDS.2509_mRNA and bin39.fa_assembly.RAST.CDS.1618 and bin39.fa_assembly.RAST.CDS.909_mRNA and bin39.fa_assembly.RAST.CDS.911 | -
rxn05540_c0: oligopeptide-transporting ATPase | H2O [cytosol] + ATP [cytosol] + Ala-Gln [extracellular space] => ADP [cytosol] + Phosphate [cytosol] + H+ [cytosol] + Ala-Gln [cytosol] | several | 3.6.3.23 | bin39.fa_assembly.RAST.CDS.911_mRNA and bin39.fa_assembly.RAST.CDS.909 and bin39.fa_assembly.RAST.CDS.1618_mRNA and bin39.fa_assembly.RAST.CDS.2509 and bin39.fa_assembly.RAST.CDS.2509_mRNA and bin39.fa_assembly.RAST.CDS.1618 and bin39.fa_assembly.RAST.CDS.909_mRNA and bin39.fa_assembly.RAST.CDS.911 | -
rxn05536_c0: Dipeptide transport via ABC system (met-ala) | H2O [cytosol] + ATP [cytosol] + met-L-ala-L [extracellular space] => ADP [cytosol] + Phosphate [cytosol] + H+ [cytosol] + met-L-ala-L [cytosol] | several | 3.A.1.5.- | bin39.fa_assembly.RAST.CDS.911_mRNA and bin39.fa_assembly.RAST.CDS.909 and bin39.fa_assembly.RAST.CDS.1618_mRNA and bin39.fa_assembly.RAST.CDS.2509 and bin39.fa_assembly.RAST.CDS.2509_mRNA and bin39.fa_assembly.RAST.CDS.1618 and bin39.fa_assembly.RAST.CDS.909_mRNA and bin39.fa_assembly.RAST.CDS.911 | -
rxn05546_c0: Dipeptide transport via ABC system (gly-asn) | H2O [cytosol] + ATP [cytosol] + gly-asn-L [extracellular space] => ADP [cytosol] + Phosphate [cytosol] + H+ [cytosol] + gly-asn-L [cytosol] | several | 3.A.1.5.- | bin39.fa_assembly.RAST.CDS.911_mRNA and bin39.fa_assembly.RAST.CDS.909 and bin39.fa_assembly.RAST.CDS.1618_mRNA and bin39.fa_assembly.RAST.CDS.2509 and bin39.fa_assembly.RAST.CDS.2509_mRNA and bin39.fa_assembly.RAST.CDS.1618 and bin39.fa_assembly.RAST.CDS.909_mRNA and bin39.fa_assembly.RAST.CDS.911 | -
rxn05543_c0: oligopeptide-transporting ATPase | H2O [cytosol] + ATP [cytosol] + Ala-His [extracellular space] => ADP [cytosol] + Phosphate [cytosol] + H+ [cytosol] + Ala-His [cytosol] | several | 3.6.3.23 | bin39.fa_assembly.RAST.CDS.911_mRNA and bin39.fa_assembly.RAST.CDS.909 and bin39.fa_assembly.RAST.CDS.1618_mRNA and bin39.fa_assembly.RAST.CDS.2509 and bin39.fa_assembly.RAST.CDS.2509_mRNA and bin39.fa_assembly.RAST.CDS.1618 and bin39.fa_assembly.RAST.CDS.909_mRNA and bin39.fa_assembly.RAST.CDS.911 | -
rxn43657_c0: Zn2+:proton symport | Zn2+ [extracellular space] + H+ [extracellular space] => Zn2+ [cytosol] + H+ [cytosol] | several | - | bin39.fa_assembly.RAST.CDS.2977_mRNA and bin39.fa_assembly.RAST.CDS.2977 | -
rxn05730_c0: Tetrathionate transport in via proton symport | H+ [extracellular space] + Tetrathionate [extracellular space] <=> H+ [cytosol] + Tetrathionate [cytosol] | several | - | - | -
rxn05559_c0: formate transport in via proton symport | Formate [extracellular space] + H+ [extracellular space] <=> Formate [cytosol] + H+ [cytosol] | several | - | - | -
rxn11322_c0: (R,R)-butanediol transport | BDOH [cytosol] <=> BDOH [extracellular space] | several | - | - | -
rxn39175_c0: TrnRxn_cpd03662 | n-Butanol [cytosol] <=> n-Butanol [extracellular space] | several | - | - | -
rxn08350_c0: D-lactate transport via proton symport (periplasm) | H+ [extracellular space] + D-Lactate [extracellular space] <=> H+ [cytosol] + D-Lactate [cytosol] | several | - | - | -
rxn08689_c0: h2s transport (periplasm) | H2S [cytosol] <=> H2S [extracellular space] | several | - | - | -
rxn05625_c0: nitrite transport in via proton symport, reversible | H+ [extracellular space] + Nitrite [extracellular space] => Nitrite [cytosol] + H+ [cytosol] | several | - | - | -
rxn10832_c0: CoA transporter | CoA [extracellular space] => CoA [cytosol] | several | - | - | -
rxn05481_c0: 5-Methylthio-D-ribose transport in/out via proton symport | H+ [cytosol] + 5-Methylthio-D-ribose [cytosol] => H+ [extracellular space] + 5-Methylthio-D-ribose [extracellular space] | several | - | - | -
rxn12539_c0: Glutathione transport via proton symport | GSH [extracellular space] + H+ [extracellular space] => GSH [cytosol] + H+ [cytosol] | several | - | - | -
rxn05645_c0: riboflavin transport in via proton symport | H+ [extracellular space] + Riboflavin [extracellular space] => H+ [cytosol] + Riboflavin [cytosol] | several | - | - | -
rxn05255_c0: folate transport via proton simport | H+ [extracellular space] + Folate [extracellular space] => H+ [cytosol] + Folate [cytosol] | several | - | - | -
rxn05471_c0: GMP transport via proton symport | H+ [extracellular space] + GMP [extracellular space] => H+ [cytosol] + GMP [cytosol] | several | - | - | -
rxn12588_c0: tricarballylate transport in via proton symport | H+ [cytosol] + tricarballylate [cytosol] => H+ [extracellular space] + tricarballylate [extracellular space] | several | - | - | -
rxn05513_c0: calcium efflux  via ABC system | H2O [cytosol] + ATP [cytosol] + Ca2+ [cytosol] => ADP [cytosol] + Phosphate [cytosol] + Ca2+ [extracellular space] + H+ [cytosol] | several | 3.6.3.8, 3.6.3.- | bin39.fa_assembly.RAST.CDS.2342 and bin39.fa_assembly.RAST.CDS.2342_mRNA | -
rxn05213_c0: citrate-Ca2+:H+ symporter | Ca2+ [extracellular space] + H+ [extracellular space] + Citrate [extracellular space] => Ca2+ [cytosol] + H+ [cytosol] + Citrate [cytosol] | several | - | - | -
rxn10481_c0: Copper transport via ABC system | H2O [cytosol] + ATP [cytosol] + Cu2+ [extracellular space] => ADP [cytosol] + Phosphate [cytosol] + Cu2+ [cytosol] + H+ [cytosol] | several | - | bin39.fa_assembly.RAST.CDS.301 and bin39.fa_assembly.RAST.CDS.2731 | -
rxn05528_c0: Copper-transporting ATPase | H2O [cytosol] + ATP [cytosol] + Cu2+ [cytosol] => ADP [cytosol] + Phosphate [cytosol] + Cu2+ [extracellular space] + H+ [cytosol] | several | 3.6.3.4, 3.6.3.- | bin39.fa_assembly.RAST.CDS.301 and bin39.fa_assembly.RAST.CDS.2731 | -

Genes: bin39.fa_assembly.RAST.CDS.262, bin39.fa_assembly.RAST.CDS.261_mRNA, bin39.fa_assembly.RAST.CDS.262_mRNA, bin39.fa_assembly.RAST.CDS.261, bin39.fa_assembly.RAST.CDS.301, bin39.fa_assembly.RAST.CDS.2731, bin39.fa_assembly.RAST.CDS.2707_mRNA, bin39.fa_assembly.RAST.CDS.2707, bin39.fa_assembly.RAST.CDS.911_mRNA, bin39.fa_assembly.RAST.CDS.909, bin39.fa_assembly.RAST.CDS.1618_mRNA, bin39.fa_assembly.RAST.CDS.2509, bin39.fa_assembly.RAST.CDS.2509_mRNA, bin39.fa_assembly.RAST.CDS.1618, bin39.fa_assembly.RAST.CDS.909_mRNA, bin39.fa_assembly.RAST.CDS.911, bin39.fa_assembly.RAST.CDS.727, bin39.fa_assembly.RAST.CDS.727_mRNA, bin39.fa_assembly.RAST.CDS.2405_mRNA, bin39.fa_assembly.RAST.CDS.2405, bin39.fa_assembly.RAST.CDS.2342, bin39.fa_assembly.RAST.CDS.2342_mRNA, bin39.fa_assembly.RAST.CDS.205, bin39.fa_assembly.RAST.CDS.1294_mRNA, bin39.fa_assembly.RAST.CDS.203, bin39.fa_assembly.RAST.CDS.1295, bin39.fa_assembly.RAST.CDS.2245, bin39.fa_assembly.RAST.CDS.2246, bin39.fa_assembly.RAST.CDS.2507, bin39.fa_assembly.RAST.CDS.1294, bin39.fa_assembly.RAST.CDS.575, bin39.fa_assembly.RAST.CDS.1177_mRNA, bin39.fa_assembly.RAST.CDS.1175, bin39.fa_assembly.RAST.CDS.1175_mRNA, bin39.fa_assembly.RAST.CDS.967_mRNA, bin39.fa_assembly.RAST.CDS.1176_mRNA, bin39.fa_assembly.RAST.CDS.967, bin39.fa_assembly.RAST.CDS.1176, bin39.fa_assembly.RAST.CDS.1179, bin39.fa_assembly.RAST.CDS.1179_mRNA, bin39.fa_assembly.RAST.CDS.1177, bin39.fa_assembly.RAST.CDS.889, bin39.fa_assembly.RAST.CDS.889_mRNA, bin39.fa_assembly.RAST.CDS.1297, bin39.fa_assembly.RAST.CDS.2248, bin39.fa_assembly.RAST.CDS.1296, bin39.fa_assembly.RAST.CDS.2697, bin39.fa_assembly.RAST.CDS.726, bin39.fa_assembly.RAST.CDS.2500, bin39.fa_assembly.RAST.CDS.2501, bin39.fa_assembly.RAST.CDS.2696, bin39.fa_assembly.RAST.CDS.2247, bin39.fa_assembly.RAST.CDS.910, bin39.fa_assembly.RAST.CDS.1842, bin39.fa_assembly.RAST.CDS.1383_mRNA, bin39.fa_assembly.RAST.CDS.1383, bin39.fa_assembly.RAST.CDS.1842_mRNA, bin39.fa_assembly.RAST.CDS.90, bin39.fa_assembly.RAST.CDS.90_mRNA, bin39.fa_assembly.RAST.CDS.2462_mRNA, bin39.fa_assembly.RAST.CDS.2462, bin39.fa_assembly.RAST.CDS.2127, bin39.fa_assembly.RAST.CDS.2127_mRNA, bin39.fa_assembly.RAST.CDS.406_mRNA, bin39.fa_assembly.RAST.CDS.1573_mRNA, bin39.fa_assembly.RAST.CDS.1573, bin39.fa_assembly.RAST.CDS.406, bin39.fa_assembly.RAST.CDS.467_mRNA, bin39.fa_assembly.RAST.CDS.467, bin39.fa_assembly.RAST.CDS.468, bin39.fa_assembly.RAST.CDS.468_mRNA, bin39.fa_assembly.RAST.CDS.2050_mRNA, bin39.fa_assembly.RAST.CDS.1183_mRNA, bin39.fa_assembly.RAST.CDS.1182_mRNA, bin39.fa_assembly.RAST.CDS.2888_mRNA, bin39.fa_assembly.RAST.CDS.3005_mRNA, bin39.fa_assembly.RAST.CDS.2050, bin39.fa_assembly.RAST.CDS.466, bin39.fa_assembly.RAST.CDS.1183, bin39.fa_assembly.RAST.CDS.2888, bin39.fa_assembly.RAST.CDS.2049, bin39.fa_assembly.RAST.CDS.1182, bin39.fa_assembly.RAST.CDS.2049_mRNA, bin39.fa_assembly.RAST.CDS.3005, bin39.fa_assembly.RAST.CDS.466_mRNA, bin39.fa_assembly.RAST.CDS.2844_mRNA, bin39.fa_assembly.RAST.CDS.2845, bin39.fa_assembly.RAST.CDS.2844, bin39.fa_assembly.RAST.CDS.2845_mRNA, bin39.fa_assembly.RAST.CDS.1807_mRNA, bin39.fa_assembly.RAST.CDS.1807, bin39.fa_assembly.RAST.CDS.2602, bin39.fa_assembly.RAST.CDS.2488, bin39.fa_assembly.RAST.CDS.292, bin39.fa_assembly.RAST.CDS.486_mRNA, bin39.fa_assembly.RAST.CDS.2602_mRNA, bin39.fa_assembly.RAST.CDS.483_mRNA, bin39.fa_assembly.RAST.CDS.2310, bin39.fa_assembly.RAST.CDS.2604, bin39.fa_assembly.RAST.CDS.2603_mRNA, bin39.fa_assembly.RAST.CDS.2490_mRNA, bin39.fa_assembly.RAST.CDS.2601, bin39.fa_assembly.RAST.CDS.2309_mRNA, bin39.fa_assembly.RAST.CDS.718_mRNA, bin39.fa_assembly.RAST.CDS.715, bin39.fa_assembly.RAST.CDS.2029_mRNA, bin39.fa_assembly.RAST.CDS.2308, bin39.fa_assembly.RAST.CDS.716, bin39.fa_assembly.RAST.CDS.715_mRNA, bin39.fa_assembly.RAST.CDS.2306_mRNA, bin39.fa_assembly.RAST.CDS.294_mRNA, bin39.fa_assembly.RAST.CDS.2601_mRNA, bin39.fa_assembly.RAST.CDS.2308_mRNA, bin39.fa_assembly.RAST.CDS.485_mRNA, bin39.fa_assembly.RAST.CDS.716_mRNA, bin39.fa_assembly.RAST.CDS.2605_mRNA, bin39.fa_assembly.RAST.CDS.2029, bin39.fa_assembly.RAST.CDS.2311, bin39.fa_assembly.RAST.CDS.2603, bin39.fa_assembly.RAST.CDS.2309, bin39.fa_assembly.RAST.CDS.2028, bin39.fa_assembly.RAST.CDS.2486, bin39.fa_assembly.RAST.CDS.2604_mRNA, bin39.fa_assembly.RAST.CDS.719_mRNA, bin39.fa_assembly.RAST.CDS.294, bin39.fa_assembly.RAST.CDS.2307_mRNA, bin39.fa_assembly.RAST.CDS.2030, bin39.fa_assembly.RAST.CDS.717, bin39.fa_assembly.RAST.CDS.2487_mRNA, bin39.fa_assembly.RAST.CDS.291, bin39.fa_assembly.RAST.CDS.481_mRNA, bin39.fa_assembly.RAST.CDS.483, bin39.fa_assembly.RAST.CDS.484_mRNA, bin39.fa_assembly.RAST.CDS.293_mRNA, bin39.fa_assembly.RAST.CDS.2031, bin39.fa_assembly.RAST.CDS.2028_mRNA, bin39.fa_assembly.RAST.CDS.2486_mRNA, bin39.fa_assembly.RAST.CDS.2031_mRNA, bin39.fa_assembly.RAST.CDS.2306, bin39.fa_assembly.RAST.CDS.2311_mRNA, bin39.fa_assembly.RAST.CDS.293, bin39.fa_assembly.RAST.CDS.2488_mRNA, bin39.fa_assembly.RAST.CDS.486, bin39.fa_assembly.RAST.CDS.717_mRNA, bin39.fa_assembly.RAST.CDS.485, bin39.fa_assembly.RAST.CDS.2605, bin39.fa_assembly.RAST.CDS.719, bin39.fa_assembly.RAST.CDS.2489, bin39.fa_assembly.RAST.CDS.290_mRNA, bin39.fa_assembly.RAST.CDS.2490, bin39.fa_assembly.RAST.CDS.2030_mRNA, bin39.fa_assembly.RAST.CDS.2032, bin39.fa_assembly.RAST.CDS.718, bin39.fa_assembly.RAST.CDS.292_mRNA, bin39.fa_assembly.RAST.CDS.481, bin39.fa_assembly.RAST.CDS.290, bin39.fa_assembly.RAST.CDS.2487, bin39.fa_assembly.RAST.CDS.2310_mRNA, bin39.fa_assembly.RAST.CDS.291_mRNA, bin39.fa_assembly.RAST.CDS.2489_mRNA, bin39.fa_assembly.RAST.CDS.484, bin39.fa_assembly.RAST.CDS.2032_mRNA, bin39.fa_assembly.RAST.CDS.2307, bin39.fa_assembly.RAST.CDS.1612_mRNA, bin39.fa_assembly.RAST.CDS.1612, bin39.fa_assembly.RAST.CDS.1613_mRNA, bin39.fa_assembly.RAST.CDS.1613, bin39.fa_assembly.RAST.CDS.89, bin39.fa_assembly.RAST.CDS.2977_mRNA, bin39.fa_assembly.RAST.CDS.2977